Exopolysaccharide biosynthesis - Haloferax volcanii wsp1
KEGG pathway hale00543
Organism: Haloferax volcanii wsp1 (Prokaryotes > Archaea > Methanobacteriota > Haloferax)
Derived from the reference map by orthology, which does not show that the pathway is active here.
Class: Metabolism > Glycan biosynthesis and metabolism

Extracellular polysaccharides or exopolysaccharides (EPS) are diverse macromolecules synthesized by microorganisms and secreted into the surrounding environment. Major parts of biofilms for bacterial communities are formed by exopolysaccharides, such as colonic acid, alginate, Psl polysaccharide, poly-N-acetyl-glucosamine and vibrio polysaccharide. Other examples of EPSs include amylovoran and stewartan in plant-pathogenic bacteria, as well as industrially used xanthan.

Genes:
G3A49_13020: serine acetyltransferase [K00640; EC 2.3.1.30]
